One subsystem of iFS431_genes2 (IdunBurgos/Ruminiclostridium-cellullolyticum-model-final), a genome-scale metabolic model of an organism or community that the file does not name: 50 reactions and 8 genes.
The model file names no subsystems; reactions are grouped by the subsystem or pathway that their identifiers have in BiGG, VMH, KEGG or MetaCyc, so a group may be only a fragment of its pathway.

- Glycerol 3-phosphate + Nicotinamide adenine dinucleotide <-> Nicotinamide adenine dinucleotide - reduced + H+ + Dihydroxyacetone phosphate in the cell. Glycerol-3-phosphate dehydrogenase (NAD) (EC 1.1.1.8, 1.1.1.94), encoded by Ccel_2129.
- a_12dgr120 + ATP C10H12N5O13P3 -> 1,2-didodecanoyl-sn-glycerol 3-phosphate + ADP C10H12N5O10P2 + H+ in the cell. Diacylglycerol kinase (n-C12:0), encoded by Ccel_0577.
- CTP C9H12N3O14P3 + H+ + 1,2-didodecanoyl-sn-glycerol 3-phosphate -> CDP-1,2-didodecanoylglycerol + Diphosphate in the cell. CDP-diacylglycerol synthetase (n-C12:0) (EC 2.7.7.41), encoded by Ccel_0448.
- CDP-1,2-didodecanoylglycerol + Glycerol 3-phosphate -> CMP C9H12N3O8P + H+ + Phosphatidylglycerophosphate (didodecanoyl, n-C12:0) in the cell. Phosphatidylglycerol synthase (n-C12:0) (EC 2.7.8.5), encoded by Ccel_0679 or Ccel_1463.
- CDP-1,2-didodecanoylglycerol + L-Serine -> CMP C9H12N3O8P + H+ + Phosphatidylserine (didodecanoyl, n-C12:0) in the cell. Phosphatidylserine syntase (n-C12:0) (EC 2.7.8.8), encoded by Ccel_0011.
- H+ + Phosphatidylserine (didodecanoyl, n-C12:0) -> Phosphatidylethanolamine (didodecanoyl, n-C12:0) + CO2 in the cell. Phosphatidylserine decarboxylase (n-C12:0) (EC 4.1.1.65), encoded by Ccel_2613.
- a_12dgr140 + ATP C10H12N5O13P3 -> 1,2-ditetradecanoyl-sn-glycerol 3-phosphate + ADP C10H12N5O10P2 + H+ in the cell. Diacylglycerol kinase (n-C14:0), encoded by Ccel_0577.
- CTP C9H12N3O14P3 + H+ + 1,2-ditetradecanoyl-sn-glycerol 3-phosphate -> CDP-1,2-ditetradecanoylglycerol + Diphosphate in the cell. CDP-diacylglycerol synthetase (n-C14:0) (EC 2.7.7.41), encoded by Ccel_0448.
- CDP-1,2-ditetradecanoylglycerol + Glycerol 3-phosphate -> CMP C9H12N3O8P + H+ + Phosphatidylglycerophosphate (ditetradecanoyl, n-C14:0) in the cell. Phosphatidylglycerol synthase (n-C14:0), encoded by Ccel_0679 or Ccel_1463.
- CDP-1,2-ditetradecanoylglycerol + L-Serine -> CMP C9H12N3O8P + H+ + Phosphatidylserine (ditetradecanoyl, n-C14:0) in the cell. Phosphatidylserine syntase (n-C14:0), encoded by Ccel_0011.
- Phosphatidylserine (ditetradecanoyl, n-C14:0) + H+ -> Phosphatidylethanolamine (ditetradecanoyl, n-C14:0) + CO2 in the cell. Phosphatidylserine decarboxylase (n-C14:0), encoded by Ccel_2613.
- a_12dgr141 + ATP C10H12N5O13P3 -> 1,2-ditetradec-7-enoyl-sn-glycerol 3-phosphate + ADP C10H12N5O10P2 + H+ in the cell. Diacylglycerol kinase (n-C14:1), encoded by Ccel_0577.
- CTP C9H12N3O14P3 + H+ + 1,2-ditetradec-7-enoyl-sn-glycerol 3-phosphate -> CDP-1,2-ditetradec-7-enoylglycerol + Diphosphate in the cell. CDP-diacylglycerol synthetase (n-C14:1) (EC 2.7.7.41), encoded by Ccel_0448.
- CDP-1,2-ditetradec-7-enoylglycerol + Glycerol 3-phosphate -> CMP C9H12N3O8P + H+ + Phosphatidylglycerophosphate (ditetradec-7-enoyl, n-C14:1) in the cell. Phosphatidylglycerol synthase (n-C14:1), encoded by Ccel_0679 or Ccel_1463.
- CDP-1,2-ditetradec-7-enoylglycerol + L-Serine -> CMP C9H12N3O8P + H+ + Phosphatidylserine (ditetradec-7-enoyl, n-C14:1) in the cell. Phosphatidylserine syntase (n-C14:1), encoded by Ccel_0011.
- Phosphatidylserine (ditetradec-7-enoyl, n-C14:1) + H+ -> Phosphatidylethanolamine (ditetradec-7-enoyl, n-C14:1) + CO2 in the cell. Phosphatidylserine decarboxylase (n-C14:1), encoded by Ccel_2613.
- a_12dgr160 + ATP C10H12N5O13P3 -> 1,2-dihexadecanoyl-sn-glycerol 3-phosphate + ADP C10H12N5O10P2 + H+ in the cell. Diacylglycerol kinase (n-C16:0) (EC 2.7.1.107), encoded by Ccel_0577.
- CTP C9H12N3O14P3 + H+ + 1,2-dihexadecanoyl-sn-glycerol 3-phosphate -> CDP-1,2-dihexadecanoylglycerol + Diphosphate in the cell. CDP-diacylglycerol synthetase (n-C16:0) (EC 2.7.7.41), encoded by Ccel_0448.
- CDP-1,2-dihexadecanoylglycerol + Glycerol 3-phosphate -> CMP C9H12N3O8P + H+ + Phosphatidylglycerophosphate (dihexadecanoyl, n-C16:0) in the cell. Phosphatidylglycerol synthase (n-C16:0) (EC 2.7.8.5), encoded by Ccel_0679 or Ccel_1463.
- CDP-1,2-dihexadecanoylglycerol + L-Serine -> CMP C9H12N3O8P + H+ + Phosphatidylserine (dihexadecanoyl, n-C16:0) in the cell. Phosphatidylserine syntase (n-C16:0) (EC 2.7.8.8), encoded by Ccel_0011.
- H+ + Phosphatidylserine (dihexadecanoyl, n-C16:0) -> Phosphatidylethanolamine (dihexadecanoyl, n-C16:0) + CO2 in the cell. Phosphatidylserine decarboxylase (n-C16:0) (EC 4.1.1.65), encoded by Ccel_2613.
- a_12dgr161 + ATP C10H12N5O13P3 -> 1,2-dihexadec-9-enoyl-sn-glycerol 3-phosphate + ADP C10H12N5O10P2 + H+ in the cell. Diacylglycerol kinase (n-C16:1), encoded by Ccel_0577.
- CTP C9H12N3O14P3 + H+ + 1,2-dihexadec-9-enoyl-sn-glycerol 3-phosphate -> CDP-1,2-dihexadec-9-enoylglycerol + Diphosphate in the cell. CDP-diacylglycerol synthetase (n-C16:1) (EC 2.7.7.41), encoded by Ccel_0448.
- CDP-1,2-dihexadec-9-enoylglycerol + Glycerol 3-phosphate -> CMP C9H12N3O8P + H+ + Phosphatidylglycerophosphate (dihexadec-9-enoyl, n-C16:1) in the cell. Phosphatidylglycerol synthase (n-C16:1) (EC 2.7.8.5), encoded by Ccel_0679 or Ccel_1463.
- CDP-1,2-dihexadec-9-enoylglycerol + L-Serine -> CMP C9H12N3O8P + H+ + Phosphatidylserine (dihexadec-9-enoyl, n-C16:1) in the cell. Phosphatidylserine syntase (n-C16:1) (EC 2.7.8.8), encoded by Ccel_0011.
- H+ + Phosphatidylserine (dihexadec-9-enoyl, n-C16:1) -> Phosphatidylethanolamine (dihexadec-9enoyl, n-C16:1) + CO2 in the cell. Phosphatidylserine decarboxylase (n-C16:1) (EC 4.1.1.65), encoded by Ccel_2613.
- a_12dgr180 + ATP C10H12N5O13P3 -> 1,2-dioctadecanoyl-sn-glycerol 3-phosphate + ADP C10H12N5O10P2 + H+ in the cell. Diacylglycerol kinase (n-C18:0), encoded by Ccel_0577.
- CTP C9H12N3O14P3 + H+ + 1,2-dioctadecanoyl-sn-glycerol 3-phosphate -> CDP-1,2-dioctadecanoylglycerol + Diphosphate in the cell. CDP-diacylglycerol synthetase (n-C18:0) (EC 2.7.7.41), encoded by Ccel_0448.
- CDP-1,2-dioctadecanoylglycerol + Glycerol 3-phosphate -> CMP C9H12N3O8P + H+ + Phosphatidylglycerophosphate (dioctadecanoyl, n-C18:0) in the cell. Phosphatidylglycerol synthase (n-C18:0) (EC 2.7.8.5), encoded by Ccel_0679 or Ccel_1463.
- CDP-1,2-dioctadecanoylglycerol + L-Serine -> CMP C9H12N3O8P + H+ + Phosphatidylserine (dioctadecanoyl, n-C18:0) in the cell. Phosphatidylserine syntase (n-C18:0) (EC 2.7.8.8), encoded by Ccel_0011.
- H+ + Phosphatidylserine (dioctadecanoyl, n-C18:0) -> Phosphatidylethanolamine (dioctadecanoyl, n-C18:0) + CO2 in the cell. Phosphatidylserine decarboxylase (n-C18:0) (EC 4.1.1.65), encoded by Ccel_2613.
- a_12dgr181 + ATP C10H12N5O13P3 -> 1,2-dioctadec-11-enoyl-sn-glycerol 3-phosphate + ADP C10H12N5O10P2 + H+ in the cell. Diacylglycerol kinase (n-C18:1), encoded by Ccel_0577.
- CTP C9H12N3O14P3 + H+ + 1,2-dioctadec-11-enoyl-sn-glycerol 3-phosphate -> CDP-1,2-dioctadec-11-enoylglycerol + Diphosphate in the cell. CDP-diacylglycerol synthetase (n-C18:1) (EC 2.7.7.41), encoded by Ccel_0448.
- CDP-1,2-dioctadec-11-enoylglycerol + Glycerol 3-phosphate -> CMP C9H12N3O8P + H+ + Phosphatidylglycerophosphate (dioctadec-11-enoyl, n-C18:1) in the cell. Phosphatidylglycerol synthase (n-C18:1) (EC 2.7.8.5), encoded by Ccel_0679 or Ccel_1463.
- CDP-1,2-dioctadec-11-enoylglycerol + L-Serine -> CMP C9H12N3O8P + H+ + Phosphatidylserine (dioctadec-11-enoyl, n-C18:1) in the cell. Phosphatidylserine syntase (n-C18:1) (EC 2.7.8.8), encoded by Ccel_0011.
- H+ + Phosphatidylserine (dioctadec-11-enoyl, n-C18:1) -> Phosphatidylethanolamine (dioctadec-11-enoyl, n-C18:1) + CO2 in the cell. Phosphatidylserine decarboxylase (n-C18:1) (EC 4.1.1.65), encoded by Ccel_2613.
- Dodecanoyl-ACP (n-C12:0ACP) + Glycerol 3-phosphate -> a_1ddecg3p + ACP in the cell. Glycerol-3-phosphate acyltransferase (C12:0) (EC 2.3.1.15), no gene assigned.
- a_1ddecg3p + Dodecanoyl-ACP (n-C12:0ACP) -> ACP + 1,2-didodecanoyl-sn-glycerol 3-phosphate in the cell. 1-tetradecanoyl-sn-glycerol 3-phosphate O-acyltransferase (n-C12:0) (EC 2.3.1.51), encoded by Ccel_1316.
- Myristoyl-ACP (n-C14:0ACP) + Glycerol 3-phosphate -> a_1tdecg3p + ACP in the cell. Glycerol-3-phosphate acyltransferase (C14:0) (EC 2.3.1.15), no gene assigned.
- a_1tdecg3p + Myristoyl-ACP (n-C14:0ACP) -> ACP + 1,2-ditetradecanoyl-sn-glycerol 3-phosphate in the cell. 1-tetradecanoyl-sn-glycerol 3-phosphate O-acyltransferase (n-C14:0) (EC 2.3.1.51), encoded by Ccel_1316.
- Cis-tetradec-7-enoyl-[acyl-carrier protein] (n-C14:1) + Glycerol 3-phosphate -> a_1tdec7eg3p + ACP in the cell. Glycerol-3-phosphate acyltransferase (C14:1) (EC 2.3.1.15), no gene assigned.
- a_1tdec7eg3p + Cis-tetradec-7-enoyl-[acyl-carrier protein] (n-C14:1) -> ACP + 1,2-ditetradec-7-enoyl-sn-glycerol 3-phosphate in the cell. 1-tetradec-7-enoyl-sn-glycerol 3-phosphate O-acyltransferase (n-C14:1) (EC 2.3.1.51), encoded by Ccel_1316.
- Palmitoyl-ACP (n-C16:0ACP) + Glycerol 3-phosphate -> a_1hdecg3p + ACP in the cell. Glycerol-3-phosphate acyltransferase (C16:0) (EC 2.3.1.15), no gene assigned.
- a_1hdecg3p + Palmitoyl-ACP (n-C16:0ACP) -> ACP + 1,2-dihexadecanoyl-sn-glycerol 3-phosphate in the cell. 1-hexadecanoyl-sn-glycerol 3-phosphate O-acyltransferase (n-C16:0) (EC 2.3.1.51), encoded by Ccel_1316.
- Glycerol 3-phosphate + Cis-hexadec-9-enoyl-[acyl-carrier protein] (n-C16:1) -> ACP + a_1hdec9eg3p in the cell. Glycerol-3-phosphate acyltransferase (C16:1) (EC 2.3.1.15), no gene assigned.
- a_1hdec9eg3p + Cis-hexadec-9-enoyl-[acyl-carrier protein] (n-C16:1) -> ACP + 1,2-dihexadec-9-enoyl-sn-glycerol 3-phosphate in the cell. 1-hexadec-7-enoyl-sn-glycerol 3-phosphate O-acyltransferase (n-C16:1) (EC 2.3.1.51), encoded by Ccel_1316.
- Octadecanoyl-ACP (n-C18:0ACP) + Glycerol 3-phosphate -> a_1odecg3p + ACP in the cell. Glycerol-3-phosphate acyltransferase (C18:0) (EC 2.3.1.15), no gene assigned.
- a_1odecg3p + Octadecanoyl-ACP (n-C18:0ACP) -> ACP + 1,2-dioctadecanoyl-sn-glycerol 3-phosphate in the cell. 1-octadecanoyl-sn-glycerol 3-phosphate O-acyltransferase (n-C18:0) (EC 2.3.1.51), encoded by Ccel_1316.
- Cis-octadec-11-enoyl-[acyl-carrier protein] (n-C18:1) + Glycerol 3-phosphate -> a_1odec11eg3p + ACP in the cell. Glycerol-3-phosphate acyltransferase (C18:1) (EC 2.3.1.15), no gene assigned.
- a_1odec11eg3p + Cis-octadec-11-enoyl-[acyl-carrier protein] (n-C18:1) -> ACP + 1,2-dioctadec-11-enoyl-sn-glycerol 3-phosphate in the cell. 1-octadec-7-enoyl-sn-glycerol 3-phosphate O-acyltransferase (n-C18:1) (EC 2.3.1.51), encoded by Ccel_1316.

Genes: Ccel_2129, Ccel_0679, Ccel_1463, Ccel_0011, Ccel_0448, Ccel_1316, Ccel_0577, Ccel_2613

Subsystem: Glycerophospholipid metabolism